Generated from BioCyc Pathway/Genome Database (SystemsBioinformatics/pub-data): adenosine nucleotides degradation III
Organism: Pseudomonas putida KT2440
3 reactions and 1 gene.

- H2O + AMP -> alpha-D-ribose 5-phosphate + adenine in the CCO-CYTOSOL. AMP-NUCLEOSID-RXN-AMP/WATER//CPD-15318/ADENINE.29. (EC 3.2.2.4), encoded by PP_4779. BIOCYC: AMP-NUCLEOSID-RXN
- H2O + AMP -> beta-D-ribose 5-phosphate + adenine in the CCO-CYTOSOL. AMP-NUCLEOSID-RXN-AMP/WATER//CPD-16551/ADENINE.29. (EC 3.2.2.4), encoded by PP_4779. BIOCYC: AMP-NUCLEOSID-RXN
- H2O + AMP -> D-ribofuranose 5-phosphate + adenine in the CCO-CYTOSOL. AMP phosphoribohydrolase (EC 3.2.2.4), encoded by PP_4779. BIOCYC: AMP-NUCLEOSID-RXN